A KEGG organism pathway
Organism: Paraburkholderia xenovorans LB400 (Prokaryotes > Bacteria > Betaproteobacteria > Paraburkholderia)
Projected from a reference pathway through KEGG orthologs, so not all of it need apply to this organism.

Reaction sequence 1:
1. Biphenyl => cis-2,3-Dihydro-2,3-dihydroxybiphenyl. Biphenyl + Oxygen + NADH + H+ <=> cis-2,3-Dihydro-2,3-dihydroxybiphenyl + NAD+ (R05263, EC 1.14.12.18). Catalysed by biphenyl 2,3-dioxygenase subunit alpha: bphA (DR64_8608); biphenyl 2,3-dioxygenase subunit beta: bphE (DR64_8609); biphenyl 2,3-dioxygenase ferredoxin component: bphA3 (DR64_8611); biphenyl 2,3-dioxygenase ferredoxin reductase component: bedA (DR64_8612). Alternatively: Biphenyl + Oxygen + NADPH + H+ <=> cis-2,3-Dihydro-2,3-dihydroxybiphenyl + NADP+ (R05264, EC 1.14.12.18). Catalysed by biphenyl 2,3-dioxygenase subunit alpha: bphA; biphenyl 2,3-dioxygenase subunit beta: bphE; biphenyl 2,3-dioxygenase ferredoxin component: bphA3; biphenyl 2,3-dioxygenase ferredoxin reductase component: bedA.
2. cis-2,3-Dihydro-2,3-dihydroxybiphenyl => Biphenyl-2,3-diol. cis-2,3-Dihydro-2,3-dihydroxybiphenyl + NAD+ <=> Biphenyl-2,3-diol + NADH + H+ (R05239, EC 1.3.1.56). Catalysed by cis-2,3-dihydrobiphenyl-2,3-diol dehydrogenase: bphB (DR64_8613).
3. Biphenyl-2,3-diol => 2-Hydroxy-6-oxo-6-phenylhexa-2,4-dienoate. Biphenyl-2,3-diol + Oxygen <=> 2-Hydroxy-6-oxo-6-phenylhexa-2,4-dienoate (R03462, EC 1.13.11.39). Catalysed by biphenyl-2,3-diol 1,2-dioxygenase: bphC (DR64_8614).
4. 2-Hydroxy-6-oxo-6-phenylhexa-2,4-dienoate => 2-Hydroxy-2,4-pentadienoate + Benzoate. 2-Hydroxy-6-oxo-6-phenylhexa-2,4-dienoate + H2O <=> Benzoate + 2-Hydroxy-2,4-pentadienoate (R02606, EC 3.7.1.8). Catalysed by 2,6-dioxo-6-phenylhexa-3-enoate hydrolase: bphD (DR64_8619).
5. New starting compound: 4-Chlorobiphenyl => cis-2,3-Dihydro-2,3-dihydroxy-4'-chlorobiphenyl. 4-Chlorobiphenyl + Oxygen + NADH + H+ <=> cis-2,3-Dihydro-2,3-dihydroxy-4'-chlorobiphenyl + NAD+ (R05261, EC 1.14.12.18). Catalysed by biphenyl 2,3-dioxygenase subunit alpha: bphA; biphenyl 2,3-dioxygenase subunit beta: bphE; biphenyl 2,3-dioxygenase ferredoxin component: bphA3; biphenyl 2,3-dioxygenase ferredoxin reductase component: bedA. Alternatively: 4-Chlorobiphenyl + Oxygen + NADPH + H+ <=> cis-2,3-Dihydro-2,3-dihydroxy-4'-chlorobiphenyl + NADP+ (R05262, EC 1.14.12.18). Catalysed by biphenyl 2,3-dioxygenase subunit alpha: bphA; biphenyl 2,3-dioxygenase subunit beta: bphE; biphenyl 2,3-dioxygenase ferredoxin component: bphA3; biphenyl 2,3-dioxygenase ferredoxin reductase component: bedA.
6. cis-2,3-Dihydro-2,3-dihydroxy-4'-chlorobiphenyl => 2,3-Dihydroxy-4'-chlorobiphenyl. cis-2,3-Dihydro-2,3-dihydroxy-4'-chlorobiphenyl + NAD+ <=> 2,3-Dihydroxy-4'-chlorobiphenyl + NADH + H+ (R05241, EC 1.3.1.56). Catalysed by cis-2,3-dihydrobiphenyl-2,3-diol dehydrogenase: bphB.
7. 2,3-Dihydroxy-4'-chlorobiphenyl => 2-Hydroxy-6-oxo-6-(4'-chlorophenyl)-hexa-2,4-dienoate. 2,3-Dihydroxy-4'-chlorobiphenyl + Oxygen <=> 2-Hydroxy-6-oxo-6-(4'-chlorophenyl)-hexa-2,4-dienoate (R05245, EC 1.13.11.39). Catalysed by biphenyl-2,3-diol 1,2-dioxygenase: bphC.
8. 2-Hydroxy-6-oxo-6-(4'-chlorophenyl)-hexa-2,4-dienoate => 2-Hydroxy-2,4-pentadienoate + 4-Chlorobenzoate. 2-Hydroxy-6-oxo-6-(4'-chlorophenyl)-hexa-2,4-dienoate + H2O <=> 4-Chlorobenzoate + 2-Hydroxy-2,4-pentadienoate (R05359, EC 3.7.1.8). Catalysed by 2,6-dioxo-6-phenylhexa-3-enoate hydrolase: bphD.

Reaction sequence 2:
1. Benzoate => (1R,6S)-1,6-Dihydroxycyclohexa-2,4-diene-1-carboxylate. Benzoate + NADH + H+ + Oxygen <=> (1R,6S)-1,6-Dihydroxycyclohexa-2,4-diene-1-carboxylate + NAD+ (R05621, EC 1.14.12.10). Catalysed by benzoate/toluate 1,2-dioxygenase subunit alpha: benA (DR64_6236); benzoate/toluate 1,2-dioxygenase subunit beta: benB (DR64_6235); benzoate/toluate 1,2-dioxygenase reductase component: benC (DR64_6234).
2. (1R,6S)-1,6-Dihydroxycyclohexa-2,4-diene-1-carboxylate => Catechol. (1R,6S)-1,6-Dihydroxycyclohexa-2,4-diene-1-carboxylate + NAD+ <=> Catechol + NADH + CO2 + H+ (R00813, EC 1.3.1.25). Catalysed by dihydroxycyclohexadiene carboxylate dehydrogenase: DR64_6233.
3. New starting compound: Toluate => cis-1,2-Dihydroxy-4-methylcyclohexa-3,5-diene-1-carboxylate. Toluate + Oxygen + NADH + H+ <=> cis-1,2-Dihydroxy-4-methylcyclohexa-3,5-diene-1-carboxylate + NAD+ (R05290, EC 1.14.12.-). Catalysed by benzoate/toluate 1,2-dioxygenase subunit alpha: benA; benzoate/toluate 1,2-dioxygenase subunit beta: benB; benzoate/toluate 1,2-dioxygenase reductase component: benC.
4. cis-1,2-Dihydroxy-4-methylcyclohexa-3,5-diene-1-carboxylate => 4-Methylcatechol. cis-1,2-Dihydroxy-4-methylcyclohexa-3,5-diene-1-carboxylate + NAD+ <=> 4-Methylcatechol + CO2 + NADH + H+ (R05292, EC 1.3.1.67). Catalysed by dihydroxycyclohexadiene carboxylate dehydrogenase: DR64_6233.
5. New starting compound: o-Toluate => 1,2-Dihydroxy-6-methylcyclohexa-3,5-dienecarboxylate. o-Toluate + Oxygen + NADH + H+ <=> 1,2-Dihydroxy-6-methylcyclohexa-3,5-dienecarboxylate + NAD+ (R05428, EC 1.14.12.-). Catalysed by benzoate/toluate 1,2-dioxygenase subunit alpha: benA; benzoate/toluate 1,2-dioxygenase subunit beta: benB; benzoate/toluate 1,2-dioxygenase reductase component: benC.
6. 1,2-Dihydroxy-6-methylcyclohexa-3,5-dienecarboxylate => 2,3-Dihydroxytoluene. 1,2-Dihydroxy-6-methylcyclohexa-3,5-dienecarboxylate + NAD+ <=> 2,3-Dihydroxytoluene + NADH + CO2 + H+ (R05314, EC 1.3.1.68). Catalysed by dihydroxycyclohexadiene carboxylate dehydrogenase: DR64_6233.
7. New starting compound: m-Methylbenzoate => 1,6-Dihydroxy-5-methylcyclohexa-2,4-dienecarboxylate. m-Methylbenzoate + NADH + Oxygen + H+ <=> 1,6-Dihydroxy-5-methylcyclohexa-2,4-dienecarboxylate + NAD+ (R05665, EC 1.14.12.-). Catalysed by benzoate/toluate 1,2-dioxygenase subunit alpha: benA; benzoate/toluate 1,2-dioxygenase subunit beta: benB; benzoate/toluate 1,2-dioxygenase reductase component: benC.
8. 1,6-Dihydroxy-5-methylcyclohexa-2,4-dienecarboxylate => 2,3-Dihydroxytoluene. 1,6-Dihydroxy-5-methylcyclohexa-2,4-dienecarboxylate + NAD+ <=> 2,3-Dihydroxytoluene + CO2 + NADH + H+ (R05309, EC 1.3.1.-). Catalysed by dihydroxycyclohexadiene carboxylate dehydrogenase: DR64_6233.

Reaction sequence 3 (genes listed for only part of it):
1. trans-Cinnamate => cis-3-(3-Carboxyethenyl)-3,5-cyclohexadiene-1,2-diol. trans-Cinnamate + Oxygen + NADH + H+ <=> cis-3-(3-Carboxyethenyl)-3,5-cyclohexadiene-1,2-diol + NAD+ (R06783, EC 1.14.12.19). Catalysed by 3-phenylpropionate/trans-cinnamate dioxygenase ferredoxin reductase component: DR64_1288, DR64_5531, DR64_7499, thcD (DR64_7867); 3-phenylpropionate/trans-cinnamate dioxygenase ferredoxin component: DR64_5519.
2. cis-3-(3-Carboxyethenyl)-3,5-cyclohexadiene-1,2-diol => trans-2,3-Dihydroxycinnamate. Reaction R06785. No gene is listed for this step.
3. From the substrate of step 1: trans-Cinnamate => trans-3-Hydroxycinnamate. Reaction R06781. No gene is listed for this step.
4. trans-3-Hydroxycinnamate => trans-2,3-Dihydroxycinnamate. trans-3-Hydroxycinnamate + Oxygen + NADH + H+ <=> trans-2,3-Dihydroxycinnamate + H2O + NAD+ (R06787, EC 1.14.13.127). Catalysed by 3-(3-hydroxy-phenyl)propionate hydroxylase: DR64_410, mhpA (DR64_4661), DR64_5764, DR64_6541, DR64_7461.
5. trans-2,3-Dihydroxycinnamate => 2-Hydroxy-6-ketononatrienedioate. trans-2,3-Dihydroxycinnamate + Oxygen <=> 2-Hydroxy-6-ketononatrienedioate (R06788, EC 1.13.11.16). Catalysed by 2,3-dihydroxyphenylpropionate 1,2-dioxygenase: mhpB (DR64_4660).
6. 2-Hydroxy-6-ketononatrienedioate => 2-Hydroxy-2,4-pentadienoate. 2-Hydroxy-6-ketononatrienedioate + H2O <=> 2-Hydroxy-2,4-pentadienoate + Fumarate (R06789, EC 3.7.1.14). Catalysed by 2-hydroxy-6-oxonona-2,4-dienedioate hydrolase: mhpC (DR64_4655).
7. 2-Hydroxy-2,4-pentadienoate => 4-Hydroxy-2-oxopentanoate. 2-Hydroxy-2,4-pentadienoate + H2O <=> 4-Hydroxy-2-oxopentanoate (R02601, EC 4.2.1.80). Catalysed by 2-keto-4-pentenoate hydratase: amnF (DR64_1247), mhpD (DR64_3308), DR64_4161, mhpD (DR64_4659); 2-oxopent-4-enoate/cis-2-oxohex-4-enoate hydratase: dmpE (DR64_8616).
8. 4-Hydroxy-2-oxopentanoate => Acetaldehyde. Acetaldehyde + Pyruvate <=> 4-Hydroxy-2-oxopentanoate (R00750, EC 4.1.3.39). Catalysed by 4-hydroxy 2-oxovalerate aldolase: dmpG (DR64_1245), dmpG (DR64_3311), dmpG (DR64_4657); 4-hydroxy-2-oxovalerate/4-hydroxy-2-oxohexanoate aldolase: dmpG (DR64_8618).
9. Acetaldehyde => Acetyl-CoA. Acetaldehyde + CoA + NAD+ <=> Acetyl-CoA + NADH + H+ (R00228, EC 1.2.1.10). Catalysed by acetaldehyde dehydrogenase: DR64_1246, DR64_3310, DR64_4658; acetaldehyde/propanal dehydrogenase: DR64_8617.

Reaction sequence 4:
1. 3,4-Dihydroxyphenylacetate => 2-Hydroxy-5-carboxymethylmuconate semialdehyde. 3,4-Dihydroxyphenylacetate + Oxygen <=> 2-Hydroxy-5-carboxymethylmuconate semialdehyde (R03303, EC 1.13.11.15). Catalysed by 3,4-dihydroxyphenylacetate 2,3-dioxygenase: hpaD (DR64_7333).
2. 2-Hydroxy-5-carboxymethylmuconate semialdehyde => 5-Carboxymethyl-2-hydroxymuconate. 2-Hydroxy-5-carboxymethylmuconate semialdehyde + NAD+ + H2O <=> 5-Carboxymethyl-2-hydroxymuconate + NADH + H+ (R04418, EC 1.2.1.60). Catalysed by 5-carboxymethyl-2-hydroxymuconic-semialdehyde dehydrogenase: hpaE (DR64_7332).
3. 5-Carboxymethyl-2-hydroxymuconate <=> 5-Carboxy-2-oxohept-3-enedioate (R04379, EC 5.3.3.10). Catalysed by 5-carboxymethyl-2-hydroxymuconate isomerase: DR64_7334.
4. 5-Carboxy-2-oxohept-3-enedioate => 2-Hydroxyhepta-2,4-dienedioate. 5-Carboxy-2-oxohept-3-enedioate <=> 2-Hydroxyhepta-2,4-dienedioate + CO2 (R04380, EC 4.1.1.68). Catalysed by 5-oxopent-3-ene-1,2,5-tricarboxylate decarboxylase / 2-hydroxyhepta-2,4-diene-1,7-dioate isomerase: DR64_7330, hpaG (DR64_7331).
5. 2-Hydroxyhepta-2,4-dienedioate => 2-Oxohept-3-enedioate. 2-Oxohept-3-enedioate <=> 2-Hydroxyhepta-2,4-dienedioate (R04134, EC 5.3.3.-). Catalysed by 5-oxopent-3-ene-1,2,5-tricarboxylate decarboxylase / 2-hydroxyhepta-2,4-diene-1,7-dioate isomerase: DR64_7330, hpaG.

Reaction sequence 5:
1. p-Cumate => cis-2,3-Dihydroxy-2,3-dihydro-p-cumate. p-Cumate + Oxygen + NADH + H+ <=> cis-2,3-Dihydroxy-2,3-dihydro-p-cumate + NAD+ (R05247, EC 1.14.12.25). Catalysed by p-cumate 2,3-dioxygenase subunit alpha: DR64_1255; p-cumate 2,3-dioxygenase subunit beta: DR64_1254; p-cumate 2,3-dioxygenase ferredoxin component: bphA3 (DR64_1251); p-cumate 2,3-dioxygenase ferredoxin reductase component: bphA4 (DR64_1256).
2. cis-2,3-Dihydroxy-2,3-dihydro-p-cumate => 2,3-Dihydroxy-p-cumate. cis-2,3-Dihydroxy-2,3-dihydro-p-cumate + NAD+ <=> 2,3-Dihydroxy-p-cumate + NADH + H+ (R05240, EC 1.3.1.58). Catalysed by 2,3-dihydroxy-2,3-dihydro-p-cumate dehydrogenase: DR64_1252.
3. 2,3-Dihydroxy-p-cumate => 2-Hydroxy-3-carboxy-6-oxo-7-methylocta-2,4-dienoate. 2,3-Dihydroxy-p-cumate + Oxygen <=> 2-Hydroxy-3-carboxy-6-oxo-7-methylocta-2,4-dienoate (R05248, EC 1.13.11.-). Catalysed by 2,3-dihydroxy-p-cumate/2,3-dihydroxybenzoate 3,4-dioxygenase: DR64_1253.
4. 2-Hydroxy-3-carboxy-6-oxo-7-methylocta-2,4-dienoate => 2-Hydroxy-6-oxo-7-methylocta-2,4-dienoate. 2-Hydroxy-3-carboxy-6-oxo-7-methylocta-2,4-dienoate <=> 2-Hydroxy-6-oxo-7-methylocta-2,4-dienoate + CO2 (R05377, EC 4.1.1.-). Catalysed by HCOMODA/2-hydroxy-3-carboxy-muconic semialdehyde decarboxylase: DR64_1250.
5. 2-Hydroxy-6-oxo-7-methylocta-2,4-dienoate => 2-Hydroxy-2,4-pentadienoate + 2-Methylpropanoate. 2-Hydroxy-6-oxo-7-methylocta-2,4-dienoate + H2O <=> 2-Methylpropanoate + 2-Hydroxy-2,4-pentadienoate (R05364, EC 3.7.1.-). Catalysed by HOMODA hydrolase: DR64_1248.

Reaction sequence 6:
1. Catechol => cis,cis-Muconate. Catechol + Oxygen <=> cis,cis-Muconate (R00817, EC 1.13.11.1). Catalysed by catechol 1,2-dioxygenase: catA (DR64_4264).
2. cis,cis-Muconate <=> (S)-5-Oxo-2,5-dihydrofuran-2-acetate (R06989, EC 5.5.1.1). Catalysed by muconate cycloisomerase: DR64_4263.
3. (S)-5-Oxo-2,5-dihydrofuran-2-acetate <=> 2-Oxo-2,3-dihydrofuran-5-acetate (R06990, EC 5.3.3.4). Catalysed by muconolactone D-isomerase: catC (DR64_4265).
4. 2-Oxo-2,3-dihydrofuran-5-acetate => 3-Oxoadipate. 2-Oxo-2,3-dihydrofuran-5-acetate + H2O <=> 3-Oxoadipate (R02991, EC 3.1.1.24). Catalysed by 3-oxoadipate enol-lactonase: DR64_1914, pcaD (DR64_5925), pcaD (DR64_5977).

Reaction sequence 7:
1. p-Cymene => p-Cumic alcohol. p-Cymene + Oxygen + 2 Reduced ferredoxin + 2 H+ <=> p-Cumic alcohol + 2 Oxidized ferredoxin + H2O (R05266, EC 1.14.15.25). Catalysed by p-cymene methyl-monooxygenase: DR64_1260; p-cymene methyl-monooxygenase electron transfer component: xylA (DR64_1258).
2. p-Cumic alcohol => 4-Isopropylbenzaldehyde. p-Cumic alcohol + NAD+ <=> 4-Isopropylbenzaldehyde + NADH + H+ (R05232). Catalysed by p-cumic alcohol dehydrogenase: DR64_1262.
3. 4-Isopropylbenzaldehyde => p-Cumate. 4-Isopropylbenzaldehyde + NAD+ + H2O <=> p-Cumate + NADH + H+ (R05235, EC 1.2.1.29). Catalysed by p-cumic aldehyde dehydrogenase: DR64_1261.

Reaction sequence 8 (genes listed for only part of it):
1. Catechol => 2-Hydroxymuconate semialdehyde. Reaction R00816. No gene is listed for this step.
2. 2-Hydroxymuconate semialdehyde => 2-Hydroxymuconate. 2-Hydroxymuconate semialdehyde + NAD+ + H2O <=> 2-Hydroxymuconate + NADH + H+ (R02762, EC 1.2.1.85). Catalysed by aminomuconate-semialdehyde/2-hydroxymuconate-6-semialdehyde dehydrogenase: DR64_3306.
3. 2-Hydroxymuconate <=> gamma-Oxalocrotonate (R03966, EC 5.3.2.6). Catalysed by 4-oxalocrotonate tautomerase: DR64_378, DR64_7671.
4. gamma-Oxalocrotonate => 2-Hydroxy-2,4-pentadienoate. gamma-Oxalocrotonate <=> 2-Hydroxy-2,4-pentadienoate + CO2 (R02602, EC 4.1.1.77). Catalysed by 2-oxo-3-hexenedioate decarboxylase: amnE (DR64_3309).
5. 2-Hydroxy-2,4-pentadienoate => 4-Hydroxy-2-oxopentanoate. Reaction R02601 (amnF, mhpD, DR64_4161, dmpE), as in step 7 of reaction sequence 3.
6. 4-Hydroxy-2-oxopentanoate => Pyruvate + Acetaldehyde. Reaction R00750 (dmpG), as in step 8 of reaction sequence 3.
7. Acetaldehyde => Acetyl-CoA. Reaction R00228 (DR64_1246, DR64_3310, DR64_4658, DR64_8617), as in step 9 of reaction sequence 3.
8. New starting compound: 4-Methylcatechol => 2-Hydroxy-5-methyl-cis,cis-muconic semialdehyde. Reaction R05295. No gene is listed for this step.
9. 2-Hydroxy-5-methyl-cis,cis-muconic semialdehyde => 2-Hydroxy-5-methyl-cis,cis-muconate. 2-Hydroxy-5-methyl-cis,cis-muconic semialdehyde + NAD+ + H2O <=> 2-Hydroxy-5-methyl-cis,cis-muconate + NADH + H+ (R05353, EC 1.2.1.85). Catalysed by aminomuconate-semialdehyde/2-hydroxymuconate-6-semialdehyde dehydrogenase: DR64_3306.
10. 2-Hydroxy-5-methyl-cis,cis-muconate <=> 2-Oxo-5-methyl-cis-muconate (R05389, EC 5.3.2.6). Catalysed by 4-oxalocrotonate tautomerase: DR64_378, DR64_7671.
11. 2-Oxo-5-methyl-cis-muconate => 2-Hydroxy-cis-hex-2,4-dienoate. 2-Oxo-5-methyl-cis-muconate <=> 2-Hydroxy-cis-hex-2,4-dienoate + CO2 (R05374, EC 4.1.1.77). Catalysed by 2-oxo-3-hexenedioate decarboxylase: amnE.
12. 2-Hydroxy-cis-hex-2,4-dienoate => 4-Hydroxy-2-oxohexanoic acid. 2-Hydroxy-cis-hex-2,4-dienoate + H2O <=> 4-Hydroxy-2-oxohexanoic acid (R05864, EC 4.2.1.132). Catalysed by 2-oxopent-4-enoate/cis-2-oxohex-4-enoate hydratase: dmpE.
13. 4-Hydroxy-2-oxohexanoic acid => Pyruvate + Propanal. Propanal + Pyruvate <=> 4-Hydroxy-2-oxohexanoic acid (R05298, EC 4.1.3.43). Catalysed by 4-hydroxy-2-oxovalerate/4-hydroxy-2-oxohexanoate aldolase: dmpG.
14. Propanal => Propanoyl-CoA. Propanal + NAD+ + CoA <=> Propanoyl-CoA + NADH + H+ (R09097, EC 1.2.1.87). Catalysed by acetaldehyde/propanal dehydrogenase: DR64_8617.

Further reactions:
* p-Tolualdehyde => Toluate. p-Tolualdehyde + NADP+ + H2O <=> Toluate + NADPH + H+ (R05289, EC 1.2.1.28). Catalysed by benzaldehyde dehydrogenase (NAD): xylC (DR64_8131).
* 2-Methylbenzaldehyde => o-Toluate. 2-Methylbenzaldehyde + NADP+ + H2O <=> o-Toluate + NADPH + H+ (R05663, EC 1.2.1.28). Catalysed by benzaldehyde dehydrogenase (NAD): xylC.
* 3-Methylbenzaldehyde => m-Methylbenzoate. 3-Methylbenzaldehyde + NADP+ + H2O <=> m-Methylbenzoate + NADPH + H+ (R05664, EC 1.2.1.28). Catalysed by benzaldehyde dehydrogenase (NAD): xylC.
* E-Phenylitaconyl-CoA => (2S)-[(R)-Hydroxy(phenyl)methyl]succinyl-CoA. E-Phenylitaconyl-CoA + H2O <=> (2S)-[(R)-Hydroxy(phenyl)methyl]succinyl-CoA (R05599, EC 4.2.1.180). Catalysed by (E)-benzylidenesuccinyl-CoA hydratase: DR64_8166.
* Naphthalene => cis-1,2-Dihydronaphthalene-1,2-diol. Naphthalene + Oxygen + NADH + H+ <=> cis-1,2-Dihydronaphthalene-1,2-diol + NAD+ (R02968, EC 1.14.12.12). Catalysed by naphthalene 1,2-dioxygenase ferredoxin component: ndoA (DR64_7510), DR64_8472.
* Benzaldehyde => Benzoate. Benzaldehyde + NAD+ + H2O <=> Benzoate + NADH + H+ (R01419, EC 1.2.1.28). Catalysed by benzaldehyde dehydrogenase (NAD): xylC.
* Phthalate => cis-4,5-Dihydroxycyclohexa-1(6),2-diene-1,2-dicarboxylate. Phthalate + Oxygen + NADH + H+ <=> cis-4,5-Dihydroxycyclohexa-1(6),2-diene-1,2-dicarboxylate + NAD+ (R03630, EC 1.14.12.7). Catalysed by phthalate 4,5-dioxygenase: DR64_1235, DR64_4702.
* Succinate + 2-Hydroxy-2,4-pentadienoate => 2-Hydroxy-6-oxonona-2,4-diene-1,9-dioate. 2-Hydroxy-2,4-pentadienoate + Succinate <=> 2-Hydroxy-6-oxonona-2,4-diene-1,9-dioate + H2O (R02603, EC 3.7.1.14). Catalysed by 2-hydroxy-6-oxonona-2,4-dienedioate hydrolase: mhpC.
* 4-Methylcatechol => 3-Methyl-cis,cis-hexadienedioate. 4-Methylcatechol + Oxygen <=> 3-Methyl-cis,cis-hexadienedioate (R05299, EC 1.13.11.1). Catalysed by catechol 1,2-dioxygenase: catA.
* 3-Methyl-cis,cis-hexadienedioate <=> 3-Methylmuconolactone (R09229, EC 5.5.1.1). Catalysed by muconate cycloisomerase: DR64_4263.
* Toluate => cis-1,2-Dihydroxy-4-methylcyclohexa-3,5-diene-1-carboxylate. Toluate + Oxygen + NADPH + H+ <=> cis-1,2-Dihydroxy-4-methylcyclohexa-3,5-diene-1-carboxylate + NADP+ (R05291, EC 1.14.12.-). Catalysed by benzoate/toluate 1,2-dioxygenase subunit alpha: benA; benzoate/toluate 1,2-dioxygenase subunit beta: benB; benzoate/toluate 1,2-dioxygenase reductase component: benC.
* cis-1,2-Dihydroxy-4-methylcyclohexa-3,5-diene-1-carboxylate => 4-Methylcatechol. cis-1,2-Dihydroxy-4-methylcyclohexa-3,5-diene-1-carboxylate + NADP+ <=> 4-Methylcatechol + CO2 + NADPH + H+ (R05293, EC 1.3.1.67). Catalysed by dihydroxycyclohexadiene carboxylate dehydrogenase: DR64_6233.
* 3,4-Dihydroxybenzoate => 3-Carboxy-cis,cis-muconate. 3,4-Dihydroxybenzoate + Oxygen <=> 3-Carboxy-cis,cis-muconate (R01631, EC 1.13.11.3). Catalysed by protocatechuate 3,4-dioxygenase, alpha subunit: pcaG (DR64_5109); protocatechuate 3,4-dioxygenase, beta subunit: pcaH (DR64_5108).
* 3-Carboxy-cis,cis-muconate => 2-Carboxy-2,5-dihydro-5-oxofuran-2-acetate. 2-Carboxy-2,5-dihydro-5-oxofuran-2-acetate <=> 3-Carboxy-cis,cis-muconate (R03307, EC 5.5.1.2). Catalysed by 3-carboxy-cis,cis-muconate cycloisomerase: pcaB (DR64_5976), DR64_7215.
* 2-Carboxy-2,5-dihydro-5-oxofuran-2-acetate => 2-Oxo-2,3-dihydrofuran-5-acetate. 2-Carboxy-2,5-dihydro-5-oxofuran-2-acetate <=> 2-Oxo-2,3-dihydrofuran-5-acetate + CO2 (R03470, EC 4.1.1.44). Catalysed by 4-carboxymuconolactone decarboxylase: pcaC (DR64_5978), DR64_6297, DR64_6461, DR64_7265, DR64_74, DR64_7942.
* 4-Hydroxybenzoate => 3,4-Dihydroxybenzoate. 4-Hydroxybenzoate + Oxygen + NADPH + H+ <=> 3,4-Dihydroxybenzoate + NADP+ + H2O (R01298, EC 1.14.13.2). Catalysed by p-hydroxybenzoate 3-monooxygenase: DR64_4196.
* Benzoate => (1R,6S)-1,6-Dihydroxycyclohexa-2,4-diene-1-carboxylate. Benzoate + NADPH + H+ + Oxygen <=> (1R,6S)-1,6-Dihydroxycyclohexa-2,4-diene-1-carboxylate + NADP+ (R05622, EC 1.14.12.10). Catalysed by benzoate/toluate 1,2-dioxygenase subunit alpha: benA; benzoate/toluate 1,2-dioxygenase subunit beta: benB; benzoate/toluate 1,2-dioxygenase reductase component: benC.
* 3-Hydroxybenzaldehyde => 3-Hydroxybenzoate. 3-Hydroxybenzaldehyde + NAD+ + H2O <=> 3-Hydroxybenzoate + NADH + H+ (R07667, EC 1.2.1.28). Catalysed by benzaldehyde dehydrogenase (NAD): xylC.
* Phenol => 4-Hydroxybenzoate. 4-Hydroxybenzoate <=> Phenol + CO2 (R01238, EC 4.1.1.61). Catalysed by flavin prenyltransferase: DR64_2604, DR64_4683, DR64_4852, DR64_8637.
* Cyclohexanone => epsilon-Caprolactone. Cyclohexanone + Oxygen + NADPH + H+ <=> epsilon-Caprolactone + NADP+ + H2O (R02231, EC 1.14.13.22). Catalysed by cyclohexanone monooxygenase: pamO (DR64_1285).
* epsilon-Caprolactone => 6-Hydroxyhexanoic acid. epsilon-Caprolactone + H2O <=> 6-Hydroxyhexanoic acid (R03751, EC 3.1.1.17, 3.1.1.83). Catalysed by gluconolactonase: DR64_4482, DR64_5942, DR64_7483; epsilon-lactone hydrolase: DR64_1740, DR64_8754.
* 4-Hydroxyphenylacetate => 3,4-Dihydroxyphenylacetate. 4-Hydroxyphenylacetate + Oxygen + NADH + H+ <=> 3,4-Dihydroxyphenylacetate + NAD+ + H2O (R02698, EC 1.14.14.9). Catalysed by flavin reductase (NADH): hpaC (DR64_4641).
* 2,4-Dichlorophenoxyacetate => 2,4-Dichlorophenol. 2,4-Dichlorophenoxyacetate + 2-Oxoglutarate + Oxygen <=> 2,4-Dichlorophenol + Glyoxylate + Succinate + CO2 (R05419, EC 1.14.11.-). Catalysed by 2,4-dichlorophenoxyacetate dioxygenase: tfdA (DR64_4470), tfdA (DR64_4481), tfdA (DR64_4484), tfdA (DR64_4487).
* 2-Chloromaleylacetate => 2-Maleylacetate. 2-Chloromaleylacetate + NADH <=> 2-Maleylacetate + NAD+ + Cl- (R05355, EC 1.3.1.32). Catalysed by maleylacetate reductase: tfdF (DR64_3286).
* 1,1-Dichloro-2,2-bis(4-chlorophenyl)ethylene => cis-3-[2,2-Dichloro-1-(4-chlorophenyl)vinyl]-6-chlorocyclohexa-3,5-diene-1,2-diol. 1,1-Dichloro-2,2-bis(4-chlorophenyl)ethylene + NADH + H+ + Oxygen <=> cis-3-[2,2-Dichloro-1-(4-chlorophenyl)vinyl]-6-chlorocyclohexa-3,5-diene-1,2-diol + NAD+ (R05475, EC 1.14.12.-). Catalysed by biphenyl 2,3-dioxygenase subunit alpha: bphA; biphenyl 2,3-dioxygenase subunit beta: bphE; biphenyl 2,3-dioxygenase ferredoxin component: bphA3; biphenyl 2,3-dioxygenase ferredoxin reductase component: bedA.
* 1,1-Dichloro-2-(dihydroxy-4'-chlorophenyl)-2-(4'-chlorophenyl)ethylene => 6-Oxo-2-hydroxy-7-(4'-chlorophenyl)-3,8,8-trichloroocta-2E,4E,7E-trienoate. 1,1-Dichloro-2-(dihydroxy-4'-chlorophenyl)-2-(4'-chlorophenyl)ethylene + Oxygen <=> 6-Oxo-2-hydroxy-7-(4'-chlorophenyl)-3,8,8-trichloroocta-2E,4E,7E-trienoate (R05256, EC 1.13.11.-). Catalysed by biphenyl-2,3-diol 1,2-dioxygenase: bphC.
* 4-Chlorophenoxyacetate => 4-Chlorophenol. 4-Chlorophenoxyacetate + 2-Oxoglutarate + Oxygen <=> 4-Chlorophenol + Glyoxylate + Succinate + CO2 (R05493, EC 1.14.11.-). Catalysed by 2,4-dichlorophenoxyacetate dioxygenase: tfdA.
* (4R,7R)-4-Isopropenyl-7-methyl-2-oxo-oxepanone => (3R)-6-Hydroxy-3-isopropenyl-heptanoate. (4R,7R)-4-Isopropenyl-7-methyl-2-oxo-oxepanone + H2O <=> (3R)-6-Hydroxy-3-isopropenyl-heptanoate (R06390, EC 3.1.1.83). Catalysed by epsilon-lactone hydrolase: DR64_1740, DR64_8754.
* 3-(3-Hydroxyphenyl)propanoic acid => 3-(2,3-Dihydroxyphenyl)propanoate. 3-(3-Hydroxyphenyl)propanoic acid + Oxygen + NADH + H+ <=> 3-(2,3-Dihydroxyphenyl)propanoate + H2O + NAD+ (R06786, EC 1.14.13.127). Catalysed by 3-(3-hydroxy-phenyl)propionate hydroxylase: DR64_410, mhpA, DR64_5764, DR64_6541, DR64_7461.
* 3-(2,3-Dihydroxyphenyl)propanoate => 2-Hydroxy-6-oxonona-2,4-diene-1,9-dioate. 3-(2,3-Dihydroxyphenyl)propanoate + Oxygen <=> 2-Hydroxy-6-oxonona-2,4-diene-1,9-dioate (R04376, EC 1.13.11.16). Catalysed by 2,3-dihydroxyphenylpropionate 1,2-dioxygenase: mhpB.
* Phenylpropanoate => cis-3-(Carboxy-ethyl)-3,5-cyclo-hexadiene-1,2-diol. Phenylpropanoate + Oxygen + NADH + H+ <=> cis-3-(Carboxy-ethyl)-3,5-cyclo-hexadiene-1,2-diol + NAD+ (R06782, EC 1.14.12.19). Catalysed by 3-phenylpropionate/trans-cinnamate dioxygenase ferredoxin reductase component: DR64_1288, DR64_5531, DR64_7499, thcD; 3-phenylpropionate/trans-cinnamate dioxygenase ferredoxin component: DR64_5519.
* 1-Methylnaphthalene => cis-1,2-Dihydroxy-1,2-dihydro-8-methylnaphthalene. 1-Methylnaphthalene + Oxygen + NADH + H+ <=> cis-1,2-Dihydroxy-1,2-dihydro-8-methylnaphthalene + NAD+ (R06909, EC 1.14.12.12). Catalysed by naphthalene 1,2-dioxygenase ferredoxin component: ndoA, DR64_8472.
* 1-Hydroxymethylnaphthalene => 1-Naphthaldehyde. 1-Hydroxymethylnaphthalene + NAD+ <=> 1-Naphthaldehyde + NADH + H+ (R06917, EC 1.1.1.1). Catalysed by S-(hydroxymethyl)glutathione dehydrogenase / alcohol dehydrogenase: DR64_2881; alcohol dehydrogenase, propanol-preferring: DR64_4005, DR64_4034, DR64_7920.
* (2-Naphthyl)methanol => 2-Naphthaldehyde. (2-Naphthyl)methanol + NAD+ <=> 2-Naphthaldehyde + NADH + H+ (R06927, EC 1.1.1.1). Catalysed by S-(hydroxymethyl)glutathione dehydrogenase / alcohol dehydrogenase: DR64_2881; alcohol dehydrogenase, propanol-preferring: DR64_4005, DR64_4034, DR64_7920.
* Nitrobenzene => Catechol. Nitrobenzene + Oxygen + NADH + H+ <=> Catechol + Nitrite + NAD+ (R07706, EC 1.14.12.23). Catalysed by naphthalene 1,2-dioxygenase ferredoxin component: ndoA, DR64_8472.
* 2-Bromomaleylacetate => 2-Maleylacetate. 2-Bromomaleylacetate + NADH + H+ <=> 2-Maleylacetate + NAD+ + Bromide (R07781, EC 1.3.1.32). Catalysed by maleylacetate reductase: tfdF.
* 2-Fluorobenzoate => 6-Fluorocyclohexadiene-cis,cis-1,2-diol-1-carboxylate. 2-Fluorobenzoate + NADH + H+ + Oxygen <=> 6-Fluorocyclohexadiene-cis,cis-1,2-diol-1-carboxylate + NAD+ (R08101, EC 1.14.12.10). Catalysed by benzoate/toluate 1,2-dioxygenase subunit alpha: benA; benzoate/toluate 1,2-dioxygenase subunit beta: benB; benzoate/toluate 1,2-dioxygenase reductase component: benC.
* 3-Fluorobenzoate => 5-Fluorocyclohexadiene-cis,cis-1,2-diol-1-carboxylate. 3-Fluorobenzoate + NADH + H+ + Oxygen <=> 5-Fluorocyclohexadiene-cis,cis-1,2-diol-1-carboxylate + NAD+ (R08109, EC 1.14.12.10). Catalysed by benzoate/toluate 1,2-dioxygenase subunit alpha: benA; benzoate/toluate 1,2-dioxygenase subunit beta: benB; benzoate/toluate 1,2-dioxygenase reductase component: benC.
* 5-Fluorocyclohexadiene-cis,cis-1,2-diol-1-carboxylate => 4-Fluorocatechol. 5-Fluorocyclohexadiene-cis,cis-1,2-diol-1-carboxylate + NAD+ <=> 4-Fluorocatechol + NADH + CO2 + H+ (R08112, EC 1.3.1.25). Catalysed by dihydroxycyclohexadiene carboxylate dehydrogenase: DR64_6233.
* 4-Fluorobenzoate => 4-Fluorocyclohexadiene-cis,cis-1,2-diol-1-carboxylate. 4-Fluorobenzoate + NADH + H+ + Oxygen <=> 4-Fluorocyclohexadiene-cis,cis-1,2-diol-1-carboxylate + NAD+ (R08110, EC 1.14.12.10). Catalysed by benzoate/toluate 1,2-dioxygenase subunit alpha: benA; benzoate/toluate 1,2-dioxygenase subunit beta: benB; benzoate/toluate 1,2-dioxygenase reductase component: benC.
* 4-Fluorocyclohexadiene-cis,cis-1,2-diol-1-carboxylate => 4-Fluorocatechol. 4-Fluorocyclohexadiene-cis,cis-1,2-diol-1-carboxylate + NAD+ <=> 4-Fluorocatechol + NADH + CO2 + H+ (R08113, EC 1.3.1.25). Catalysed by dihydroxycyclohexadiene carboxylate dehydrogenase: DR64_6233.
* 2,4-Dinitrotoluene => 4-Methyl-5-nitrocatechol. 2,4-Dinitrotoluene + NADH + Oxygen + H+ <=> 4-Methyl-5-nitrocatechol + NAD+ + Nitrite (R09233, EC 1.14.12.24). Catalysed by naphthalene 1,2-dioxygenase ferredoxin component: ndoA, DR64_8472.

This pathway is Degradation of aromatic compounds - Paraburkholderia xenovorans LB400.
KEGG pathway bxb01220
Class: Pathway map

Microorganisms are known to be capable of degrading diverse chemical substances including man-made chemicals in the environment that are mostly aromatic compounds. This diagram illustrates combination patterns of reaction modules for biodegradation of aromatic compounds, consisting of three main types of ring dihydroxylation modules, followed by meta- or ortho-cleavage modules, together with an optional preprocessing module for converting methyl group to carboxyl group on the aromatic ring.

Modules complete in this genome:
* Homoprotocatechuate degradation, homoprotocatechuate => 2-oxohept-3-enedioate (M00533)
* Cumate degradation, p-cumate => 2-oxopent-4-enoate + 2-methylpropanoate (M00539)
* Biphenyl degradation, biphenyl => 2-oxopent-4-enoate + benzoate (M00543)
* Trans-cinnamate degradation, trans-cinnamate => acetyl-CoA (M00545)
* Cymene degradation, p-cymene => p-cumate (M00419)
* Benzoate degradation, benzoate => catechol / methylbenzoate => methylcatechol (M00551)
* Catechol ortho-cleavage, catechol => 3-oxoadipate (M00568)
